# 2-Oxocarboxylic acid metabolism - Gordonia sihwensis
KEGG pathway gsi01210
Organism: Gordonia sihwensis (Prokaryotes > Bacteria > Actinomycetota > Gordonia)
Derived from the reference map by orthology, which does not show that the pathway is active here.
Class: Pathway map

[Valine/isoleucine biosynthesis, pyruvate => valine / 2-oxobutanoate => isoleucine (module M00019, complete in this genome)]
1. Pyruvate => (S)-2-Acetolactate. (S)-2-Acetolactate + CO2 <=> 2 Pyruvate (R00226, EC 2.2.1.6). Catalysed by acetolactate synthase I/II/III large subunit: P5P27_13415; acetolactate synthase I/III small subunit: ilvN (P5P27_13410).
2. (S)-2-Acetolactate <=> 3-Hydroxy-3-methyl-2-oxobutanoic acid (R05071, EC 1.1.1.86). Catalysed by ketol-acid reductoisomerase: ilvC (P5P27_13405).
3. 3-Hydroxy-3-methyl-2-oxobutanoic acid => (R)-2,3-Dihydroxy-3-methylbutanoate. (R)-2,3-Dihydroxy-3-methylbutanoate + NADP+ <=> 3-Hydroxy-3-methyl-2-oxobutanoic acid + NADPH + H+ (R04440, EC 1.1.1.86). Catalysed by ketol-acid reductoisomerase: ilvC.
- Alternative to steps 2-3: (S)-2-Acetolactate => (R)-2,3-Dihydroxy-3-methylbutanoate. (R)-2,3-Dihydroxy-3-methylbutanoate + NADP+ <=> (S)-2-Acetolactate + NADPH + H+ (R04439, EC 1.1.1.86). Catalysed by ketol-acid reductoisomerase: ilvC.
4. (R)-2,3-Dihydroxy-3-methylbutanoate => 3-Methyl-2-oxobutanoic acid. (R)-2,3-Dihydroxy-3-methylbutanoate <=> 3-Methyl-2-oxobutanoic acid + H2O (R04441, EC 4.2.1.9). Catalysed by dihydroxy-acid dehydratase: ilvD (P5P27_13430).
5. 3-Methyl-2-oxobutanoic acid <=> L-Valine. L-Valine + 2-Oxoglutarate <=> 3-Methyl-2-oxobutanoic acid + L-Glutamate (R01214, EC 2.6.1.42). Catalysed by branched-chain amino acid aminotransferase: P5P27_11545.
6. New starting compound: 2-Oxobutanoate => (S)-2-Aceto-2-hydroxybutanoate. Pyruvate + 2-Oxobutanoate <=> (S)-2-Aceto-2-hydroxybutanoate + CO2 (R08648, EC 2.2.1.6). Catalysed by acetolactate synthase I/II/III large subunit: P5P27_13415; acetolactate synthase I/III small subunit: ilvN.
7. (S)-2-Aceto-2-hydroxybutanoate <=> (R)-3-Hydroxy-3-methyl-2-oxopentanoate (R05069, EC 1.1.1.86). Catalysed by ketol-acid reductoisomerase: ilvC.
8. (R)-3-Hydroxy-3-methyl-2-oxopentanoate => (R)-2,3-Dihydroxy-3-methylpentanoate. (R)-2,3-Dihydroxy-3-methylpentanoate + NADP+ <=> (R)-3-Hydroxy-3-methyl-2-oxopentanoate + NADPH + H+ (R05068, EC 1.1.1.86). Catalysed by ketol-acid reductoisomerase: ilvC.
9. (R)-2,3-Dihydroxy-3-methylpentanoate => (S)-3-Methyl-2-oxopentanoic acid. (R)-2,3-Dihydroxy-3-methylpentanoate <=> (S)-3-Methyl-2-oxopentanoic acid + H2O (R05070, EC 4.2.1.9). Catalysed by dihydroxy-acid dehydratase: ilvD.
10. (S)-3-Methyl-2-oxopentanoic acid <=> L-Isoleucine. L-Isoleucine + 2-Oxoglutarate <=> (S)-3-Methyl-2-oxopentanoic acid + L-Glutamate (R02199, EC 2.6.1.42). Catalysed by branched-chain amino acid aminotransferase: P5P27_11545.

[Citrate cycle, first carbon oxidation, oxaloacetate => 2-oxoglutarate (module M00010, complete in this genome)]
1. Oxaloacetate + Acetyl-CoA => Citrate. Citrate + CoA <=> Acetyl-CoA + H2O + Oxaloacetate (R00351, EC 2.3.3.1, 2.3.3.5). Catalysed by citrate synthase: P5P27_02835, P5P27_05070, P5P27_05075; 2-methylcitrate synthase: P5P27_05430.
2. Citrate => Isocitrate. Citrate <=> cis-Aconitate + H2O (R01325, EC 4.2.1.3). Catalysed by aconitate hydratase A / 2-methylisocitrate dehydratase: acnA (P5P27_09195). Then: Isocitrate <=> cis-Aconitate + H2O (R01900, EC 4.2.1.3). Catalysed by aconitate hydratase A / 2-methylisocitrate dehydratase: acnA. Alternatively: Citrate <=> Isocitrate (R01324, EC 4.2.1.3). Catalysed by aconitate hydratase A / 2-methylisocitrate dehydratase: acnA.
3. Isocitrate => 2-Oxoglutarate. Isocitrate + NADP+ <=> Oxalosuccinate + NADPH + H+ (R01899, EC 1.1.1.42). Catalysed by isocitrate dehydrogenase: P5P27_05130, P5P27_07035. Then: Oxalosuccinate <=> 2-Oxoglutarate + CO2 (R00268, EC 1.1.1.42). Catalysed by isocitrate dehydrogenase: P5P27_05130, P5P27_07035. Alternatively: Isocitrate + NADP+ <=> 2-Oxoglutarate + CO2 + NADPH + H+ (R00267, EC 1.1.1.42). Catalysed by isocitrate dehydrogenase: P5P27_05130, P5P27_07035.

[Ornithine biosynthesis, glutamate => ornithine (module M00028, complete in this genome)]
1. L-Glutamate => N-Acetyl-L-glutamate. Acetyl-CoA + L-Glutamate <=> CoA + N-Acetyl-L-glutamate (R00259, EC 2.3.1.1). Catalysed by amino-acid N-acetyltransferase: P5P27_08000; glutamate N-acetyltransferase / amino-acid N-acetyltransferase: argJ (P5P27_10630).
2. N-Acetyl-L-glutamate => N-Acetyl-L-glutamate 5-phosphate. ATP + N-Acetyl-L-glutamate <=> ADP + N-Acetyl-L-glutamate 5-phosphate (R02649, EC 2.7.2.8). Catalysed by acetylglutamate kinase: argB (P5P27_10625).
3. N-Acetyl-L-glutamate 5-phosphate => N-Acetyl-L-glutamate 5-semialdehyde. N-Acetyl-L-glutamate 5-semialdehyde + Orthophosphate + NADP+ <=> N-Acetyl-L-glutamate 5-phosphate + NADPH + H+ (R03443, EC 1.2.1.38). Catalysed by N-acetyl-gamma-glutamyl-phosphate reductase: argC (P5P27_10635).
4. N-Acetyl-L-glutamate 5-semialdehyde => N-Acetylornithine. N-Acetylornithine + 2-Oxoglutarate <=> N-Acetyl-L-glutamate 5-semialdehyde + L-Glutamate (R02283, EC 2.6.1.11). Catalysed by acetylornithine/N-succinyldiaminopimelate aminotransferase: P5P27_10620.
5. N-Acetylornithine => L-Ornithine. N-Acetylornithine + H2O <=> Acetate + L-Ornithine (R00669, EC 3.5.1.16). Catalysed by acetylornithine deacetylase: P5P27_16645. Alternatively: N-Acetylornithine + L-Glutamate <=> L-Ornithine + N-Acetyl-L-glutamate (R02282, EC 2.3.1.35). Catalysed by glutamate N-acetyltransferase / amino-acid N-acetyltransferase: argJ.

[Leucine biosynthesis, 2-oxoisovalerate => 2-oxoisocaproate (module M00432, complete in this genome)]
1. 3-Methyl-2-oxobutanoic acid + Acetyl-CoA => alpha-Isopropylmalate. alpha-Isopropylmalate + CoA <=> Acetyl-CoA + 3-Methyl-2-oxobutanoic acid + H2O (R01213, EC 2.3.3.13). Catalysed by 2-isopropylmalate synthase: P5P27_10325, leuA (P5P27_17930).
2. alpha-Isopropylmalate => (2R,3S)-3-Isopropylmalate. alpha-Isopropylmalate <=> 2-Isopropylmaleate + H2O (R03968, EC 4.2.1.33). Catalysed by 3-isopropylmalate/(R)-2-methylmalate dehydratase large subunit: leuC (P5P27_13305); 3-isopropylmalate/(R)-2-methylmalate dehydratase small subunit: leuD (P5P27_13300). Then: (2R,3S)-3-Isopropylmalate <=> 2-Isopropylmaleate + H2O (R04001, EC 4.2.1.33). Catalysed by 3-isopropylmalate/(R)-2-methylmalate dehydratase large subunit: leuC; 3-isopropylmalate/(R)-2-methylmalate dehydratase small subunit: leuD.
3. (2R,3S)-3-Isopropylmalate => 4-Methyl-2-oxopentanoate. (2R,3S)-3-Isopropylmalate + NAD+ <=> (2S)-2-Isopropyl-3-oxosuccinate + NADH + H+ (R04426, EC 1.1.1.85). Catalysed by 3-isopropylmalate dehydrogenase: P5P27_10920, P5P27_13380. Then: 4-Methyl-2-oxopentanoate + CO2 <=> (2S)-2-Isopropyl-3-oxosuccinate (R01652). Non-enzymatic.

[Ectoine biosynthesis, aspartate => ectoine (module M00033, complete in this genome)]
1. L-Aspartate => 4-Phospho-L-aspartate. ATP + L-Aspartate <=> ADP + 4-Phospho-L-aspartate (R00480, EC 2.7.2.4). Catalysed by aspartate kinase: P5P27_17905.
2. 4-Phospho-L-aspartate => L-Aspartate 4-semialdehyde. L-Aspartate 4-semialdehyde + Orthophosphate + NADP+ <=> 4-Phospho-L-aspartate + NADPH + H+ (R02291, EC 1.2.1.11). Catalysed by aspartate-semialdehyde dehydrogenase: P5P27_17900.
3. L-Aspartate 4-semialdehyde => L-2,4-Diaminobutanoate. L-Glutamate + L-Aspartate 4-semialdehyde <=> 2-Oxoglutarate + L-2,4-Diaminobutanoate (R06977, EC 2.6.1.76). Catalysed by diaminobutyrate-2-oxoglutarate transaminase: ectB (P5P27_07400).
4. L-2,4-Diaminobutanoate => N(gamma)-Acetyldiaminobutyrate. L-2,4-Diaminobutanoate + Acetyl-CoA <=> N(gamma)-Acetyldiaminobutyrate + CoA (R06978, EC 2.3.1.178). Catalysed by L-2,4-diaminobutyric acid acetyltransferase: ectA (P5P27_07405).
5. N(gamma)-Acetyldiaminobutyrate => Ectoine. N(gamma)-Acetyldiaminobutyrate <=> H2O + Ectoine (R06979, EC 4.2.1.108). Catalysed by L-ectoine synthase: P5P27_07395.

[Isoleucine biosynthesis, pyruvate => 2-oxobutanoate (module M00535, partly present)]
1. Pyruvate => (R)-2-Methylmalate. Reaction R07399. No gene is listed for this step.
2. (R)-2-Methylmalate => 2-Methylmaleate. (R)-2-Methylmalate <=> 2-Methylmaleate + H2O (R03896, EC 4.2.1.35). Catalysed by 3-isopropylmalate/(R)-2-methylmalate dehydratase large subunit: leuC; 3-isopropylmalate/(R)-2-methylmalate dehydratase small subunit: leuD.
3. 2-Methylmaleate => D-erythro-3-Methylmalate. 2-Methylmaleate + H2O <=> D-erythro-3-Methylmalate (R03898, EC 4.2.1.35). Catalysed by 3-isopropylmalate/(R)-2-methylmalate dehydratase large subunit: leuC; 3-isopropylmalate/(R)-2-methylmalate dehydratase small subunit: leuD.
4. D-erythro-3-Methylmalate => 2-Oxobutanoate. 2-Oxobutanoate + CO2 + NADH + H+ <=> D-erythro-3-Methylmalate + NAD+ (R00994, EC 1.1.1.85). Catalysed by 3-isopropylmalate dehydrogenase: P5P27_10920, P5P27_13380.

[Further reactions]
- 2-Oxoglutarate <=> L-Glutamate. L-Alanine + 2-Oxoglutarate <=> Pyruvate + L-Glutamate (R00258, EC 2.6.1.2). Catalysed by alanine-synthesizing transaminase: P5P27_00875.
- 2-Oxoglutarate => Succinyl-CoA. 2-Oxoglutarate + CoA + NAD+ <=> Succinyl-CoA + CO2 + NADH + H+ (R08549, EC 1.2.1.105). Catalysed by dihydrolipoyl dehydrogenase: lpdA (P5P27_01060); multifunctional 2-oxoglutarate metabolism enzyme: P5P27_05725.
- 2-Oxoadipate => Glutaryl-CoA. 2-Oxoadipate + CoA + NAD+ <=> Glutaryl-CoA + CO2 + NADH + H+ (R01933, EC 1.2.1.-). Catalysed by dihydrolipoyl dehydrogenase: lpdA.
- Pyruvate => Acetyl-CoA. Pyruvate + CoA + NAD+ <=> Acetyl-CoA + CO2 + NADH + H+ (R00209, EC 1.2.1.104). Catalysed by pyruvate dehydrogenase E1 component: aceE (P5P27_12390); dihydrolipoyl dehydrogenase: lpdA; pyruvate dehydrogenase E2 component (dihydrolipoyllysine-residue acetyltransferase): sucB (P5P27_11560).
- 3-Methyl-2-oxobutanoic acid => 2-Methylpropanoyl-CoA. 3-Methyl-2-oxobutanoic acid + CoA + NAD+ <=> 2-Methylpropanoyl-CoA + CO2 + NADH + H+ (R01210, EC 1.2.1.25). Catalysed by 2-oxoisovalerate dehydrogenase E1 component subunit alpha: pdhA (P5P27_19800); 2-oxoisovalerate dehydrogenase E1 component subunit beta: P5P27_19805; dihydrolipoyl dehydrogenase: lpdA; 2-oxoisovalerate dehydrogenase E2 component (dihydrolipoyl transacylase): P5P27_19810.
- 2-Oxobutanoate <=> (S)-2-Aminobutanoate. (S)-2-Aminobutanoate + 2-Oxoglutarate <=> 2-Oxobutanoate + L-Glutamate (R10991, EC 2.6.1.42). Catalysed by branched-chain amino acid aminotransferase: P5P27_11545.
- (S)-3-Methyl-2-oxopentanoic acid => (S)-2-Methylbutanoyl-CoA. (S)-3-Methyl-2-oxopentanoic acid + CoA + NAD+ <=> (S)-2-Methylbutanoyl-CoA + CO2 + NADH + H+ (R03171, EC 1.2.1.25). Catalysed by 2-oxoisovalerate dehydrogenase E1 component subunit alpha: pdhA; 2-oxoisovalerate dehydrogenase E1 component subunit beta: P5P27_19805; dihydrolipoyl dehydrogenase: lpdA; 2-oxoisovalerate dehydrogenase E2 component (dihydrolipoyl transacylase): P5P27_19810.
- alpha-Isopropylmalate => (2R,3S)-3-Isopropylmalate. (2R,3S)-3-Isopropylmalate <=> alpha-Isopropylmalate (R10170, EC 4.2.1.33). Catalysed by 3-isopropylmalate/(R)-2-methylmalate dehydratase large subunit: leuC; 3-isopropylmalate/(R)-2-methylmalate dehydratase small subunit: leuD.
- (2R,3S)-3-Isopropylmalate => 4-Methyl-2-oxopentanoate. (2R,3S)-3-Isopropylmalate + NAD+ <=> 4-Methyl-2-oxopentanoate + CO2 + NADH + H+ (R10052, EC 1.1.1.85). Catalysed by 3-isopropylmalate dehydrogenase: P5P27_10920, P5P27_13380.
- 4-Methyl-2-oxopentanoate <=> L-Leucine. L-Leucine + 2-Oxoglutarate <=> 4-Methyl-2-oxopentanoate + L-Glutamate (R01090, EC 2.6.1.42). Catalysed by branched-chain amino acid aminotransferase: P5P27_11545.
- 4-Methyl-2-oxopentanoate => 3-Methylbutanoyl-CoA. 4-Methyl-2-oxopentanoate + CoA + NAD+ <=> 3-Methylbutanoyl-CoA + CO2 + NADH + H+ (R01651, EC 1.2.1.25). Catalysed by 2-oxoisovalerate dehydrogenase E1 component subunit alpha: pdhA; 2-oxoisovalerate dehydrogenase E1 component subunit beta: P5P27_19805; dihydrolipoyl dehydrogenase: lpdA; 2-oxoisovalerate dehydrogenase E2 component (dihydrolipoyl transacylase): P5P27_19810.
- 2-(2'-Methylthio)ethylmalic acid <=> 3-(2'-Methylthio)ethylmalic acid (R08620, EC 4.2.1.170). Catalysed by 3-isopropylmalate/(R)-2-methylmalate dehydratase large subunit: leuC.
- Links 2-Oxo-5-methylthiopentanoic acid and Homomethionine. 2-Oxo-5-methylthiopentanoic acid + L-Amino acid <=> Homomethionine + 2-Oxo acid (R08622, EC 2.6.1.-). Catalysed by branched-chain amino acid aminotransferase: P5P27_11545.
- 2-(3'-Methylthio)propylmalic acid <=> 3-(3'-Methylthio)propylmalic acid (R08624, EC 4.2.1.170). Catalysed by 3-isopropylmalate/(R)-2-methylmalate dehydratase large subunit: leuC.
- Links 2-Oxo-6-methylthiohexanoic acid and Dihomomethionine. 2-Oxo-6-methylthiohexanoic acid + L-Amino acid <=> Dihomomethionine + 2-Oxo acid (R08626, EC 2.6.1.-). Catalysed by branched-chain amino acid aminotransferase: P5P27_11545.
- 2-(4'-Methylthio)butylmalic acid <=> 3-(4'-Methylthio)butylmalic acid (R08628, EC 4.2.1.170). Catalysed by 3-isopropylmalate/(R)-2-methylmalate dehydratase large subunit: leuC.
- 2-(5'-Methylthio)pentylmalic acid <=> 3-(5'-Methylthio)pentylmalic acid (R08634, EC 4.2.1.170). Catalysed by 3-isopropylmalate/(R)-2-methylmalate dehydratase large subunit: leuC.
- 2-(6'-Methylthio)hexylmalic acid <=> 3-(6'-Methylthio)hexylmalic acid (R08641, EC 4.2.1.170). Catalysed by 3-isopropylmalate/(R)-2-methylmalate dehydratase large subunit: leuC.
- 2-(7'-Methylthio)heptylmalic acid <=> 3-(7'-Methylthio)heptylmalic acid (R08645, EC 4.2.1.170). Catalysed by 3-isopropylmalate/(R)-2-methylmalate dehydratase large subunit: leuC.

[Modules complete in this genome]
- Valine/isoleucine biosynthesis, pyruvate => valine / 2-oxobutanoate => isoleucine (M00019)
- Ornithine biosynthesis, glutamate => ornithine (M00028)
- Ectoine biosynthesis, aspartate => ectoine (M00033)
- Citrate cycle, first carbon oxidation, oxaloacetate => 2-oxoglutarate (M00010)
- Citrate cycle, second carbon oxidation, 2-oxoglutarate => oxaloacetate (M00011)
- Leucine biosynthesis, 2-oxoisovalerate => 2-oxoisocaproate (M00432)
- Pyruvate oxidation, pyruvate => acetyl-CoA (M00307)
